One subsystem of SRR9205717.asm1 (Gibbons-Lab/2021_microbiome_course_data), a genome-scale metabolic model of an organism or community that the file does not name: 53 reactions and 24 genes.
The model file names no subsystems; reactions are grouped by the subsystem or pathway that their identifiers have in BiGG, VMH, KEGG or MetaCyc, so a group may be only a fragment of its pathway.

- (S)-2-Acetolactate → 2-Oxo-3-hydroxyisovalerate in the cytosol. 2-Acetolactate methylmutase, encoded by k141_40_140.
- (R)-2,3-Dihydroxy-3-methylbutanoate + NADP+ ⇌ 2-Oxo-3-hydroxyisovalerate + H+ + NADPH in the cytosol. (R)-2,3-Dihydroxy-3-methylbutanoate:NADP+ oxidoreductase, encoded by k141_40_140.
- 2 methylbutyraldehyde + H2O + NAD+ ⇌ 2 methyl butanoic acid + 2 H+ + NADH in the cytosol. 2 methylbutanal dehydrogenase acid forming, no gene assigned.
- 2 methyl butanoic acid [cytosol] + H+ [cytosol] ⇌ 2 methyl butanoic acid [extracellular space] + H+ [extracellular space]. 2 methylbutanoic acid transport H symport, no gene assigned.
- (S)-2-Acetolactate + Thiamine diphosphate ⇌ Hydroxy ethyl Thiamin diphosphate + Pyruvate in the cytosol. Acetolactate synthase (EC 2.2.1.6), encoded by k141_40_143.
- O-Acetyl-L-serine + Reduced thioredoxin + Thiosulfate → Acetate + L-Cysteine + Sulfite + Oxidized thioredoxin + H+ in the cytosol. O3-Acetyl-L-serine acetate-lyase (adding hydrogen sulfide), encoded by k141_8_120.
- 2-Oxoglutarate + L-Cysteine → L-Glutamate + Mercaptopyruvate in the cytosol. Aspartate transaminase, encoded by k141_72_6.
- Ala L glu L + H2O ⇌ L-Alanine + L-Glutamate in the cytosol. Aminopeptidase, encoded by k141_40_74.
- L-Alanine + H2O + NAD+ → H+ + NADH + Ammonium + Pyruvate in the cytosol. L-alanine dehydrogenase (EC 1.4.1.1), encoded by k141_35_20.
- Ala-Gln + H2O ⇌ L-Alanine + L-Glutamine in the cytosol. Aminopeptidase, encoded by k141_40_74.
- Ala L asp L + H2O ⇌ L-Alanine + L-Aspartate in the cytosol. Aminopeptidase, encoded by k141_40_74.
- H2O + H+ + Met L ala L C8H16N2O3S ⇌ L-Alanine + L-Methionine in the cytosol. Aminopeptidase, encoded by k141_40_74.
- Ala-L-Thr-L + H2O ⇌ L-Alanine + L-Threonine in the cytosol. Aminopeptidase, encoded by k141_40_74.
- L-alanylglycine + H2O ⇌ L-Alanine + Glycine in the cytosol. Aminopeptidase, encoded by k141_40_74.
- Ala-Leu + H2O ⇌ L-Alanine + L-Leucine in the cytosol. Aminopeptidase, encoded by k141_40_74.
- Ala-His + H2O ⇌ L-Alanine + L-Histidine in the cytosol. Aminopeptidase, encoded by k141_40_74.
- Gly-Leu + H2O ⇌ Glycine + L-Leucine + H+ in the cytosol. Gly-Leu aminopeptidase, encoded by k141_40_74.
- Gly asn L + H2O ⇌ L-Asparagine + Glycine in the cytosol. Aminopeptidase, encoded by k141_40_74.
- Gly asp L + H2O ⇌ L-Aspartate + Glycine in the cytosol. Aminopeptidase, encoded by k141_40_74.
- L-Aspartate + ATP + L-Citrulline → AMP + N(omega)-(L-Arginino)succinate + Diphosphate + H+ in the cytosol. Argininosuccinate synthase, reversible, encoded by k141_65_412.
- L-Arogenate + Oxaloacetate ⇌ L-Aspartate + Prephenate + H+ in the cytosol. L-Aspartate 2-oxoglutarate aminotransferase, encoded by k141_98_103.
- Gly-Gln + H2O ⇌ L-Glutamine + Glycine in the cytosol. Aminopeptidase, encoded by k141_40_74.
- 2 ATP + L-Glutamine + H2O + Bicarbonate → 2 ADP + Carbamoyl phosphate + L-Glutamate + 2 H+ + Phosphate in the cytosol. Carbamoyl-phosphate synthase (glutamine-hydrolysing), encoded by k141_98_113 and k141_98_114.
- Gly glu L + H2O ⇌ L-Glutamate + Glycine in the cytosol. Aminopeptidase, encoded by k141_40_74.
- Gly-Met + H2O ⇌ Glycine + L-Methionine in the cytosol. Aminopeptidase, encoded by k141_40_74.
- Gly-Cys + H2O ⇌ L-Cysteine + Glycine + H+ in the cytosol. Gly-Cys aminopeptidase, encoded by k141_40_74.
- Gly-Phe + H2O ⇌ Glycine + L-Phenylalanine + H+ in the cytosol. Gly-Phe aminopeptidase, encoded by k141_40_74.
- Gly-Tyr + H2O ⇌ Glycine + L-Tyrosine + H+ in the cytosol. Gly-Try aminopeptidase, encoded by k141_40_74.
- Gly pro L C7H12N2O3 + H2O → Glycine + H+ + L-Proline in the cytosol. Aminopeptidase, encoded by k141_40_74.
- H2O + Lysine-glutamine-glycine tripeptide → L-Glutamate + Glycine + L-Lysine in the cytosol. Aminopeptidase, encoded by k141_40_74.
- Glycine-glycine-glutamine tripeptide + H2O → L-Glutamine + 2 Glycine in the cytosol. Aminopeptidase, encoded by k141_40_74.
- H2O + Serine-glutamine-glycine tripeptide → L-Glutamate + Glycine + L-Serine in the cytosol. Aminopeptidase, encoded by k141_40_74.
- 4-Phospho-L-aspartate + NADPH + H+ ⇌ L-Aspartate 4-semialdehyde + NADP+ + Phosphate in the cytosol. Aspartate-semialdehyde dehydrogenase, encoded by k141_65_285.
- L-Aspartate 4-semialdehyde + H+ + NADPH + Putrescine → Carboxyspermidine + H2O + NADP+ in the cytosol. Carboxyspermidine dehydrogenase (EC 1.5.1.43), encoded by k141_69_74.
- Carboxyspermidine + H+ → CO2 + Spermidine in the cytosol. Carboxynorspermidine decarboxylase (EC 4.1.1.96), encoded by k141_98_272.
- 5-O-(1-Carboxyvinyl)-3-phosphoshikimate → Chorismate + Phosphate in the cytosol. Chorismate synthase, encoded by k141_40_150.
- O-Acetyl-L-serine + L-Homocysteine → Acetate + L-Cystathionine + H+ in the cytosol. Cystathionine gamma-lyase, encoded by k141_104_28.
- D-Erythrose 4-phosphate + H2O + Phosphoenolpyruvate → 2-Dehydro-3-deoxy-D-arabino-heptonate 7-phosphate + Phosphate in the cytosol. 3-deoxy-D-arabino-heptulosonate 7-phosphate synthetase, encoded by k141_95_109.
- Acetyl-CoA + 2-Oxoglutarate + H2O + 2 H+ → CoA + 2 Hydroxybutane 1 2 4 tricarboxylate C7H7O7 in the cytosol. Homocitrate synthase, encoded by k141_99_2 or k141_99_5.
- 3-Carboxy-2-hydroxy-4-methylpentanoate + NAD+ → (2S)-2-isopropyl-3-oxosuccinate + H+ + NADH in the cytosol. 3-isopropylmalate dehydrogenase, encoded by k141_99_6.
- (2S)-2-isopropyl-3-oxosuccinate + H+ → 4-Methyl-2-oxopentanoate + CO2 in the cytosol. (2S)-2-isopropyl-3-oxosuccinate decarboxylation (spontaneous), no gene assigned.
- LL-2,6-Diaminoheptanedioate + 2-Oxoglutarate → L-Glutamate + H2O + H+ + 2,3,4,5-Tetrahydrodipicolinate in the cytosol. LL-diaminopimelate aminotransferase (EC 2.6.1.83), encoded by k141_98_103.
- L-Histidinol + NAD+ → H+ + L-Histidinal + NADH in the cytosol. L-Histidinol NAD oxidoreductase, encoded by k141_41_29.
- H2O + L-Histidinal + NAD+ → 2 H+ + L-Histidine + NADH in the cytosol. L-Histidinal NAD oxidoreductase, encoded by k141_41_29.
- H2O + 1-(5-Phosphoribosyl)-ATP → Diphosphate + 1-(5-Phosphoribosyl)-AMP + H+ in the cytosol. Phosphoribosyl-ATP pyrophosphatase, encoded by k141_61_22.
- 2-Methylbutanoyl-CoA + Phosphate → 2 methylbutanoyl p + CoA in the cytosol. 2 oxobutanoyl coa phosphotransacetylation, encoded by k141_65_312.
- 2 methylbutanoyl p + ADP → 2 methyl butanoic acid + ATP in the cytosol. 2 methylbutanoyl p acyl kinase, encoded by k141_65_313.
- Isovaleryl-CoA + Phosphate → CoA + Isovaleryl phosphate in the cytosol. Isovaleryl coa phosphotransacetylation, encoded by k141_65_312.
- ADP + Isovaleryl phosphate → 3 methylbutanoic acid + ATP in the cytosol. Isovaleryl p acyl kinase, encoded by k141_65_313.
- Isobutyryl-CoA + Phosphate → CoA + Isobutyryl phosphate in the cytosol. Isobutyryl phosphotransacetylase, encoded by k141_65_312.
- ADP + Isobutyryl phosphate → 2 methylpropanoic acid + ATP in the cytosol. Isobutyryl p acyl kinase, encoded by k141_65_313.
- 2 methylpropanoic acid [cytosol] + H+ [cytosol] ⇌ 2 methylpropanoic acid [extracellular space] + H+ [extracellular space]. 2 methylpropanoic acid transport H symport, no gene assigned.
- ATP + Shikimate → ADP + Shikimate 5-phosphate + H+ in the cytosol. Shikimate kinase, encoded by k141_65_53.

Genes: k141_40_140, k141_65_313, k141_40_143, k141_8_120, k141_35_20, k141_40_74, k141_65_412, k141_65_285, k141_72_6, k141_98_113, k141_98_114, k141_40_150, k141_98_272, k141_69_74, k141_104_28, k141_95_109, k141_99_2, k141_99_5, k141_99_6, k141_98_103, k141_41_29, k141_61_22, k141_65_312, k141_65_53

Subsystem: Amino Acid Metabolism